Fatty acid oxidation in Homo sapiens (part 1 of 3)
Subsystem of Generic genome-scale metabolic model of Homo sapiens (WalhoutLab/eFPA), a genome-scale metabolic model of Homo sapiens. It holds 524 reactions and 69 genes.

- ocosatetraenoylcarnitine [cytosol] <=> ocosatetraenoylcarnitine [mitochondria]. Transport into the Mitochondria (Carnitine), encoded by SLC25A20.
- H2O + NAD+ + 2(S)-pristanal => 2 H+ + NADH + pristanic acid in the cytosol. Aldehyde Dehydrogenase (Pristanal, NAD), encoded by ALDH3A2. PMID 11591435, 8528251.
- ATP + CoA + pristanic acid => AMP + PPi + Pristanoyl Coenzyme A in the cytosol. Fatty-Acid- Coenzyme A Ligase (EC 6.2.1.3), encoded by SLC27A2. PMID 11591435.
- ATP + CoA + pristanic acid <=> AMP + PPi + (2R)-pristanoyl-CoA in the cytosol. RE3079 (EC 1.14.13.30), no gene assigned. PMID 11356164.
- eicosanoylcarnitine [cytosol] <=> eicosanoylcarnitine [mitochondria]. Transport into the Mitochondria (Carnitine), encoded by SLC25A20.
- L-palmitoylcarnitine [cytosol] <=> L-palmitoylcarnitine [mitochondria]. C160 Transport into the Mitochondria, encoded by SLC25A20. PMID 14598172.
- palmitoleoyl-carnitine [cytosol] <=> palmitoleoyl-carnitine [mitochondria]. C161 Transport into the Mitochondria (EC 2.3.1.21), encoded by SLC25A20.
- stearoylcarnitine [cytosol] <=> stearoylcarnitine [mitochondria]. C180 Transport into the Mitochondria, encoded by SLC25A20. PMID 14598172.
- arachidonyl-carnitine [cytosol] <=> arachidonyl-carnitine [mitochondria]. Arachidonic Acid Transport into the Mitochondria, encoded by SLC25A20. PMID 14598172.
- docosahexaenoylcarnitine [cytosol] <=> docosahexaenoylcarnitine [mitochondria]. C226 Transport into the Mitochondria, no gene assigned. PMID 14598172.
- (7Z,10Z,13Z,16Z,19Z)-docosapentaenoylcarnitine [cytosol] <=> (7Z,10Z,13Z,16Z,19Z)-docosapentaenoylcarnitine [mitochondria]. Transport into the Mitochondria (Carnitine), encoded by SLC25A20.
- (4Z,7Z,10Z,13Z,16Z)-docosapentaenoylcarnitine [cytosol] <=> (4Z,7Z,10Z,13Z,16Z)-docosapentaenoylcarnitine [mitochondria]. Transport into the Mitochondria (Carnitine) (EC 3.5.4.12), encoded by SLC25A20.
- eicosatrienoylcarnitine [cytosol] <=> eicosatrienoylcarnitine [mitochondria]. Transport into the Mitochondria (Carnitine), encoded by SLC25A20.
- 2,6-dimethylheptanoyl-carnitine [cytosol] <=> 2,6-dimethylheptanoyl-carnitine [mitochondria]. Transport of 2, 6 Dimethylheptanoyl Carnitine, Mitochondrial (EC 2.5.1.1), no gene assigned.
- 4,8-dimethylnonanoylcarnitine [cytosol] <=> 4,8-dimethylnonanoylcarnitine [mitochondria]. 4, 8 Dimethylnonanoyl Carnitine Transport, Mitochondrial (EC 2.3.1.21), no gene assigned. PMID 9299016, 9819701.
- (8Z,11Z,14Z,17Z)-eicosatetraenoylcarnitine [cytosol] <=> (8Z,11Z,14Z,17Z)-eicosatetraenoylcarnitine [mitochondria]. Transport of 8Z,11Z,14Z,17Z-Eicosatetraenoylcarnitine, Mitochondrial, encoded by SLC25A20.
- H2O + Cis-Tetradec-7-Enoyl-[Acyl-Carrier Protein] (N-C14:1) <=> (9E)-tetradecenoic acid + [ACP] + H+ in the cytosol. Fatty-Acyl-Acp Hydrolase (EC 3.1.2.14), encoded by OLAH. PMID 9159116.
- H2O + Cis-Hexadec-9-Enoyl-[Acyl-Carrier Protein] (N-C16:1) <=> [ACP] + H+ + palmitolate in the cytosol. Fatty-Acyl-Acp Hydrolase (EC 3.1.2.14), encoded by OLAH. PMID 9159116.
- H2O + Octadecanoyl-ACP (N-C18:0ACP) <=> [ACP] + H+ + stearate in the cytosol. Fatty-Acyl-Acp Hydrolase (EC 3.1.2.14), encoded by OLAH. PMID 9159116.
- H2O + Cis-Octadec-11-Enoyl-[Acyl-Carrier Protein] (N-C18:1) <=> [ACP] + H+ + oleate in the cytosol. Fatty-Acyl-Acp Hydrolase (EC 3.1.2.14), encoded by OLAH. PMID 9159116.
- H2O + Linoleic Acid ACP (All Cis) <=> [ACP] + H+ + linoleate in the cytosol. Fatty-Acyl-Acp Hydrolase (EC 3.1.2.14), no gene assigned. PMID 9159116.
- H2O + Linoelaidic Acid ACP (All Trans) <=> (6Z,9Z)-octadecadienoic acid + [ACP] + H+ in the cytosol. Fatty-Acyl-Acp Hydrolase (EC 3.1.2.14), no gene assigned. PMID 9159116.
- H2O + Octadecynoyl-ACP (N-C18:2ACP) <=> [ACP] + H+ + Octadecadienoate (N-C18:2) in the cytosol. Fatty-Acyl-Acp Hydrolase (EC 3.1.2.14), encoded by OLAH. PMID 9159116.
- ATP + CoA + palmitolate => AMP + PPi + (2E)-hexadecenoyl-CoA in the cytosol. Long-Chain-Fatty-Acid---Coa Ligase (EC 6.2.1.3), encoded by ACSL4 or ACSL3 or ACSBG2 or SLC27A2 or ACSL1 or ACSL6 or ACSL5. PMID 8584017.
- L-carnitine + (2E)-hexadecenoyl-CoA <=> CoA + hexadecenoylcarnitine(9) in the cytosol. Carnitine O-Palmitoyltransferase (EC 2.3.1.21), encoded by CPT1A or CPT1C or CPT1B.
- hexadecenoylcarnitine(9) [cytosol] <=> hexadecenoylcarnitine(9) [mitochondria]. C161 Transport into the Mitochondria (EC 2.3.1.21), encoded by SLC25A20.
- CoA + hexadecenoylcarnitine(9) <=> (2E)-hexadecenoyl-CoA + L-carnitine in the mitochondria. C161 Transport into the Mitochondria (EC 2.3.1.21), encoded by CPT2.
- (2E)-hexadecenoyl-CoA + 4 CoA + 3 FAD + 4 H2O + 4 NAD+ => 4 acetyl-CoA + 3 FADH2 + 4 H+ + 4 NADH + octanoyl-CoA in the mitochondria. Beta Oxidation Fatty Acid (EC 4.2.1.74), encoded by ACADM or ACADS.
- CoA + 3-Oxo-Cis-8-Tetradecenoyl Coenzyme A <=> acetyl-CoA + Cis-6-Dodecenoyl Coenzyme A in the mitochondria. Acetyl Coenzyme A C-Acyltransferase (EC 2.3.1.16), encoded by HADHA or HADHB or ACAA2. PMID 10407780, 7775433.
- O2 + Cis-6-Dodecenoyl Coenzyme A => H2O2 + trans,cis-lauro-2,6-dienoyl-CoA in the mitochondria. Acyl Coenzyme A Oxidase (EC 1.3.3.6), encoded by ACOX1. PMID 11356164, 7775433.
- 3 CoA + 3 FAD + 3 H2O + 3 NAD+ + octanoyl-CoA => 4 acetyl-CoA + 3 FADH2 + 3 H+ + 3 NADH in the mitochondria. Beta Oxidation of Med/Long Chain Fatty Acid (EC 1.3.99.3), encoded by ACADM or ACADS. PMID 2565344, 3035565.
- NADP+ + octanoyl-CoA <=> (2E)-octenoyl-CoA + H+ + NADPH in the mitochondria. Trans-Oct-2-Enoyl Coenzyme A Reductase (EC 1.3.1.38), encoded by PECR or MECR. PMID 12654921.
- octanoyl-CoA + ubiquinone => (2E)-octenoyl-CoA + ubiquinol in the mitochondria. Acyl-CoA Oxidase (EC 1.3.3.6), encoded by ACOX3 or ACOX1. PMID 17603022, 1774065, 3597357, 6240978, 7876265.
- CoA + FAD + H2O + NAD+ + octanoyl-CoA => acetyl-CoA + FADH2 + H+ + hexanoyl-CoA + NADH in the mitochondria. Fatty Acid Beta Oxidation (C8->C6), Mitochondrial, encoded by ACADM and ECHS1 and HADH and ACAA2. PMID 20195903, 20490924.
- (2E)-hexenoyl-CoA + H+ + NADPH <=> hexanoyl-CoA + NADP+ in the mitochondria. Trans-Hex-2-Enoyl Coenzyme A Reductase (EC 1.3.1.38), encoded by PECR or MECR. PMID 12654921.
- hexanoyl-CoA + ubiquinone => (2E)-hexenoyl-CoA + ubiquinol in the mitochondria. Acyl-CoA Oxidase (EC 1.3.3.6), encoded by ACOX3 or ACOX1. PMID 17603022, 1774065, 3597357, 6240978, 7876265.
- (2E)-hexenoyl-CoA + CoA + H2O + NAD+ => acetyl-CoA + butyryl-CoA + H+ + NADH in the mitochondria. Fatty Acid Beta Oxidation (C6:1->C4:0), Mitochondrial, encoded by ECHS1 and HADH and ACAA2. PMID 20195903, 20490924.
- butyryl-CoA + CoA + FAD + H2O + NAD+ => 2 acetyl-CoA + FADH2 + H+ + NADH in the mitochondria. Fatty Acid Beta Oxidation (C4->C2), Mitochondrial, encoded by ACADS and ECHS1 and HADH and ACAA2. PMID 20195903, 20490924.
- CoA + FAD + H2O + hexanoyl-CoA + NAD+ => acetyl-CoA + butyryl-CoA + FADH2 + H+ + NADH in the mitochondria. Fatty Acid Beta Oxidation (C6->C4), Mitochondrial, encoded by ACADM and ECHS1 and HADH and ACAA2. PMID 20195903, 20490924.
- H2O + hexanoyl-CoA => CoA + H+ + Hexanoate (N-C6:0) in the mitochondria. Acyl-Coenzyme A Hydrolase, Mitochondrial, no gene assigned.
- NADP+ + palmitoyl-CoA <=> (2E)-hexadecenoyl-CoA + H+ + NADPH in the mitochondria. Trans-Hexadec-2-Enoyl Coenzyme A Reductase (EC 1.3.1.38), encoded by PECR or MECR. PMID 12654921.
- CoA + octadecenoylcarnitine(5) <=> L-carnitine + oleoyl-CoA in the mitochondria. Transport of Octadecenoyl Coenzyme A into Mitochondrial Matrix (EC 2.3.1.21), encoded by CPT2. PMID 1528846, 1988962.
- (9E)-octadecenoylcarnitine + CoA <=> (2E)-octadecenoyl-CoA + L-carnitine in the mitochondria. Carnitine Transferase (EC 2.6.1.1), encoded by CPT2.
- (2E)-octadecenoyl-CoA + 5 CoA + 4 FAD + 5 H2O + 5 NAD+ => 5 acetyl-CoA + 4 FADH2 + 5 H+ + 5 NADH + octanoyl-CoA in the mitochondria. Beta Oxidation Fatty Acid (EC 4.2.1.74), encoded by ACADM or ACADS.
- CoA + hexacosanoylcarnitine <=> L-carnitine + hexacosanoyl-CoA in the mitochondria. Carnitine Transferase, encoded by CPT2.
- CoA + tetracosanoylcarnitine <=> L-carnitine + tetracosanoyl-CoA in the mitochondria. Transport into the Mitochondria (Carnitine), encoded by CPT2.
- CoA + Alpha-Linolenyl Carnitine <=> L-carnitine + linolenoyl-CoA in the mitochondria. Carnitine Transferase, encoded by CPT2.
- CoA + (15Z)-tetracosenoylcarnitine <=> L-carnitine + (15Z)-tetracosenoyl-CoA in the mitochondria. Carnitine Transferase (EC 2.1.1.28), encoded by CPT2.
- CoA + (9Z,12Z,15Z,18Z,21Z)-tetracosapentaenoylcarnitine <=> L-carnitine + (9Z,12Z,15Z,18Z,21Z)-tetracosapentaenoyl-CoA in the mitochondria. Carnitine Transferase, encoded by CPT2.
- CoA + (6Z,9Z,12Z,15Z,18Z)-tetracosapentaenoylcarnitine <=> L-carnitine + (6Z,9Z,12Z,15Z,18Z)-tetracosapentaenoyl-CoA in the mitochondria. Carnitine Transferase, encoded by CPT2.
- CoA + (9Z,12Z,15Z,18Z)-tetracosatetraenoylcarnitine <=> L-carnitine + (9Z,12Z,15Z,18Z)-tetracosatetraenoyl-CoA in the mitochondria. Carnitine Transferase (EC 3.6.1.15), encoded by CPT2.
- L-carnitine [mitochondria] + propanoyl-CoA [cytosol] <=> L-carnitine [cytosol] + propanoyl-CoA [mitochondria]. Active Transport, no gene assigned. PMID 12133002, 4475632, 5810070.
- L-carnitine + oleoyl-CoA <=> CoA + octadecenoylcarnitine(5) in the cytosol. Transport of Octadecenoyl Coenzyme A into Mitochondrial Matrix (EC 2.3.1.21), encoded by CPT1A or CPT1C or CPT1B. PMID 1988962.
- octadecenoylcarnitine(5) [cytosol] <=> octadecenoylcarnitine(5) [mitochondria]. C181 Transport into the Mitochondria (EC 2.3.1.21), encoded by SLC25A20. PMID 14598172.
- CoA + octadecenoylcarnitine(5) <=> L-carnitine + oleoyl-CoA in the cytosol. Carnitine Octadecenoyl Transferase, no gene assigned. PMID 21749716.
- (2E)-octadecenoyl-CoA + L-carnitine <=> (9E)-octadecenoylcarnitine + CoA in the cytosol. Carnitine O-Palmitoyltransferase (EC 2.3.1.21), encoded by CPT1A or CPT1C or CPT1B.
- (9E)-octadecenoylcarnitine [cytosol] <=> (9E)-octadecenoylcarnitine [mitochondria]. Transport of (9E)-Octadecenoylcarnitine, Mitochondrial (EC 2.3.1.21), encoded by SLC25A20.
- L-carnitine + linolenoyl-CoA <=> CoA + Alpha-Linolenyl Carnitine in the cytosol. Carnitine O-Palmitoyltransferase (EC 2.3.1.21), encoded by CPT1A or CPT1C or CPT1B.
- Alpha-Linolenyl Carnitine [cytosol] <=> Alpha-Linolenyl Carnitine [mitochondria]. Transport into the Mitochondria (Carnitine), encoded by SLC25A20.
- decanoyl-CoA + L-carnitine <=> CoA + Decanoyl Carnitine in the cytosol. Production of Decanoylcarnitine, encoded by CPT1A or CPT1C or CPT1B. PMID 18767270, 18075239.
- Decanoyl Carnitine [cytosol] => Decanoyl Carnitine [extracellular]. Transport of Decanoyl Carnitine into Extra Cellular Space, no gene assigned.
- L-carnitine + Decenoyl Coenzyme A <=> CoA + Decenoyl Carnitine in the cytosol. Production of Decenoylcarnitine, encoded by CPT1A or CPT1C or CPT1B. PMID 7551818.
- Decenoyl Carnitine [cytosol] => Decenoyl Carnitine [extracellular]. Transport of Decenoyl Carnitine into Extra Cellular Space, no gene assigned.
- L-carnitine + Decadienoyl Coenzyme A <=> CoA + Decadienoyl Carnitine in the cytosol. Production of Decadienoylcarnitine, encoded by CPT1A or CPT1C or CPT1B. PMID 19578400.
- Decadienoyl Carnitine [cytosol] => Decadienoyl Carnitine [extracellular]. Transport of Decadienoyl Carnitine into the Extra Cellular Space, no gene assigned. PMID 21215187.
- L-carnitine + Sebacoyl Coenzyme A <=> CoA + Sebacoyl Carnitine in the cytosol. Production of Sebacoylcarnitine, encoded by CPT1A or CPT1C or CPT1B. PMID 20173117.
- Sebacoyl Carnitine [peroxisome] <=> Sebacoyl Carnitine [cytosol]. Transport of Sebacoyl Carnitine into Cytosol, encoded by SLC25A20.
- Sebacoyl Carnitine [cytosol] => Sebacoyl Carnitine [extracellular]. Transport of Sebacoyl Carnitine into Extra Cellular Space, no gene assigned. PMID 6959231, 3119938.
- L-carnitine + (S)-hydroxydecanoyl-CoA <=> CoA + 3-Hydroxydecanoylcarnitine in the cytosol. Production of 3-Ohdecanoylcarnitinec, encoded by CPT1A or CPT1C or CPT1B.
- 3-Hydroxydecanoylcarnitine [cytosol] => 3-Hydroxydecanoylcarnitine [extracellular]. Transport of 3-Hydroxydecanoyl Carnitine into Extra Cellular Space, no gene assigned.
- lauroyl-CoA + L-carnitine <=> CoA + Lauroyl Carnitine in the cytosol. Production of Dodecanoylcarnitine, encoded by CPT1A or CPT1C or CPT1B. PMID 12828998, 9498103, 3955080.
- Lauroyl Carnitine [cytosol] => Lauroyl Carnitine [extracellular]. Transport of Lauroyl Carnitine into Extra Cellular Space, no gene assigned. PMID 12828998, 9498103.
- L-carnitine + (2E)-dodecenoyl-CoA <=> CoA + Dodecenoyl Carnitine in the cytosol. Production of Dodecenoylcarnitine, encoded by CPT1A or CPT1C or CPT1B. PMID 18678604.
- Dodecenoyl Carnitine [cytosol] => Dodecenoyl Carnitine [extracellular]. Transport of Dodecenoyl Carnitine into Extra Cellular Space, no gene assigned.
- L-carnitine + (S)-3-hydroxydodecanoyl-CoA <=> CoA + 3-Hydroxydodecanoylcarnitine in the cytosol. Production of 3-Ohdodecanoylcarnitinec, encoded by CPT1A or CPT1C or CPT1B.
- 3-Hydroxydodecanoylcarnitine [cytosol] => 3-Hydroxydodecanoylcarnitine [extracellular]. Transport of 3-Hydroxydodecanoyl Carnitine into Extra Cellular Space, no gene assigned.
- L-carnitine + myristoyl-CoA <=> CoA + tetradecanoylcarnitine in the cytosol. Production of Myristoylcarnitine, encoded by CPT1A or CPT1C or CPT1B. PMID 19137688, 15653102, 12403251.
- L-carnitine + Tetradecenoyl Coenzyme A <=> CoA + Tetradecenoyl Carnitine in the cytosol. Production of Tetradecenoylcarnitine, encoded by CPT1A or CPT1C or CPT1B. PMID 19327992, 18670371, 15466478, 11433098.
- Tetradecenoyl Carnitine [cytosol] => Tetradecenoyl Carnitine [extracellular]. Transport of Tetradecenoyl Carnitine into Extra Cellular Space, no gene assigned.
- L-carnitine + 3-Hydroxy Tetradecenoyl-7 Coenzyme A <=> CoA + 3-Hydroxy Tetradecenoyl-7-Carnitine in the cytosol. Production of 3-Hydroxytetradecenoyl Carnitine, encoded by CPT1A or CPT1C or CPT1B. PMID 21281499.
- 3-Hydroxy Tetradecenoyl-7-Carnitine [cytosol] => 3-Hydroxy Tetradecenoyl-7-Carnitine [extracellular]. Excretion of 3-Hydroxy Tetradecenoyl-7-Carnitine, no gene assigned. PMID 21281499.
- L-carnitine + Tetradecadienoyl Coenzyme A <=> CoA + Tetradecadienoyl Carnitine in the cytosol. Production of Tetradecadienoylcarnitine, encoded by CPT1A or CPT1C or CPT1B. PMID 11433098.
- Tetradecadienoyl Carnitine [cytosol] => Tetradecadienoyl Carnitine [extracellular]. Transport of Tetradecadienoyl Carnitine into Extra Cellular Space, no gene assigned.
- L-carnitine + 3-Hydroxy Trans5,8Tetradecadienoyl Coenzyme A <=> CoA + 3-Hydroxy Trans5,8Tetradecadienoyl Carnitine in the cytosol. Production of 3-Hydroxytetradeca Dienoyl Carnitine, encoded by CPT1A or CPT1C or CPT1B. PMID 21281499.
- 3-Hydroxy Trans5,8Tetradecadienoyl Carnitine [cytosol] => 3-Hydroxy Trans5,8Tetradecadienoyl Carnitine [extracellular]. Excretion of 3-Hydroxy Trans5,8Tetradecadienoyl Carnitine, no gene assigned. PMID 21281499.
- L-carnitine + (S)-3-hydroxytetradecanoyl-CoA <=> CoA + 3-Hydroxy-Tetradecanoyl Carnitine in the cytosol. Production of 3-Hydroxytetradecanoylcarnitine, encoded by CPT1A or CPT1C or CPT1B.
- 3-Hydroxy-Tetradecanoyl Carnitine [cytosol] => 3-Hydroxy-Tetradecanoyl Carnitine [extracellular]. Transport of 3-Hydroxy-Tetradecanoyl Carnitine into Extra Cellular Space, no gene assigned. PMID 20583174.
- L-carnitine + 3-Hydroxyhexadecenoyl Coenzyme A <=> CoA + 3-Hydroxyhexadecenoylcarnitine in the cytosol. Production of 3-Hydroxyhexadecenoylcarnitine, encoded by CPT1A or CPT1C or CPT1B.
- 3-Hydroxyhexadecenoylcarnitine [cytosol] => 3-Hydroxyhexadecenoylcarnitine [extracellular]. Transport of 3-Hydroxyhexadecenoyl Carnitine into Extra Cellular Space, no gene assigned.
- L-carnitine + 3-Hydroxy Trans7,10-Hexadecadienoyl Coenzyme A <=> CoA + 3-Hydroxy Trans7,10-Hexadecadienoyl Carnitine in the cytosol. Production of 3-Hydroxy Hexadecadienoyl Carnitine, encoded by CPT1A or CPT1C or CPT1B. PMID 21281499.
- 3-Hydroxy Trans7,10-Hexadecadienoyl Carnitine [cytosol] => 3-Hydroxy Trans7,10-Hexadecadienoyl Carnitine [extracellular]. Excretion of 3-Hydroxy Trans7,10-Hexadecadienoyl Carnitine, no gene assigned. PMID 21281499.
- L-carnitine + Hexadecanedioyl Coenzyme A <=> CoA + Hexadecanedioic Acid Mono-L-Carnitine Ester in the cytosol. Production of Hexadecanedioylcarnitine, encoded by CPT1A or CPT1C or CPT1B. PMID 20173117.
- Hexadecanedioic Acid Mono-L-Carnitine Ester [cytosol] => Hexadecanedioic Acid Mono-L-Carnitine Ester [extracellular]. Transport of Hexadecanedioic Acid Mono-L-Carnitine Ester into Extra Cellular Space, no gene assigned.
- L-carnitine + 3-Hydroxyhexadecanoyl Coenzyme A <=> CoA + 3-Hydroxyhexadecanoylcarnitine in the cytosol. Production of 3-Hydroxyhexadecanoylcarnitinec, encoded by CPT1A or CPT1C or CPT1B.
- 3-Hydroxyhexadecanoylcarnitine [cytosol] => 3-Hydroxyhexadecanoylcarnitine [extracellular]. Transport of 3-Hydroxyhexadecanoyl Carnitine into Extra Cellular Space, no gene assigned.
- L-carnitine + 3-Hydroxyoctadecenoyl Coenzyme A <=> CoA + 3-Hydroxy-Octadecenoyl Carnitine in the cytosol. Production of 3-Hydroxyoctadecenoylcarnitinec, encoded by CPT1A or CPT1C or CPT1B.
- 3-Hydroxy-Octadecenoyl Carnitine [cytosol] => 3-Hydroxy-Octadecenoyl Carnitine [extracellular]. Transport of 3-Hydroxy-Octadecenoyl Carnitine into Extra Cellular Space, no gene assigned.
- L-carnitine + 3-Hydroxyoctadecadienoyl Coenzyme A <=> CoA + 3-Hydroxyoctadecadienoylcarnitine in the cytosol. Production of 3-Hydroxyoctadecadienoylcarnitine, encoded by CPT1A or CPT1C or CPT1B.
- 3-Hydroxyoctadecadienoylcarnitine [cytosol] => 3-Hydroxyoctadecadienoylcarnitine [extracellular]. Transport of 3-Hydroxyoctadecadienoyl Carnitine into Extra Cellular Space, no gene assigned.
- L-carnitine + (S)-3-Hydroxyoctadecanoyl Coenzyme A <=> CoA + 3-Hydroxyoctadecanoyl Carnitine in the cytosol. Production of 3-Hydroxyoctadecanoylcarnitine, encoded by CPT1A or CPT1C or CPT1B. PMID 7977144.
- 3-Hydroxyoctadecanoyl Carnitine [cytosol] => 3-Hydroxyoctadecanoyl Carnitine [extracellular]. Transport of 3-Hydroxyoctadecanoyl Carnitine into Extra Cellular Space, no gene assigned.
- L-carnitine + (R)-3-hydroxybutanoyl-CoA <=> CoA + 3-Hydroxy Butyryl Carnitine in the cytosol. Production of 3-Hydroxybytyryl Carnitinec, encoded by CPT1A or CPT1C or CPT1B. PMID 17442642.
- 3-Hydroxy Butyryl Carnitine [cytosol] => 3-Hydroxy Butyryl Carnitine [extracellular]. Transport of 3-Hydroxy Butyryl Carnitine into Extra Cellular Space, no gene assigned. PMID 20157782, 11489939.
- L-carnitine + isovaleryl-CoA <=> CoA + Isovaleryl Carnitine in the cytosol. Production of Isovalerylcarnitine, encoded by CPT1A or CPT1C or CPT1B. PMID 20807522, 20591710.
- Isovaleryl Carnitine [cytosol] => Isovaleryl Carnitine [extracellular]. Transport of Isovaleryl Carnitine into the Extra Cellular Space, no gene assigned.
- L-carnitine + tiglyl-CoA <=> CoA + Tiglyl Carnitine in the cytosol. Production of Tiglylcarnitine, encoded by CPT1A or CPT1C or CPT1B. PMID 8930414, 14518824.
- Tiglyl Carnitine [cytosol] => Tiglyl Carnitine [extracellular]. Transport of Tiglyl Carnitine into the Extra Cellular Fluid, no gene assigned. PMID 20157782.
- hexanoyl-CoA + L-carnitine <=> CoA + Hexanoyl Carnitine in the cytosol. Production of Hexanoylcarnitine, encoded by CPT1A or CPT1C or CPT1B. PMID 8214594, 8496747, 8491807.
- Hexanoyl Carnitine [cytosol] => Hexanoyl Carnitine [extracellular]. Transport of Hexanoyl Carnitine into the Extra Cellular Fluid, no gene assigned.
- L-carnitine + Adipoyl Coenzyme A <=> CoA + Adipoyl Carnitine in the cytosol. Production of Adipoylcarnitine, encoded by CPT1A or CPT1C or CPT1B.
- Adipoyl Carnitine [peroxisome] <=> Adipoyl Carnitine [cytosol]. Transport of Adipoyl Carnitine into Cytosol, encoded by SLC25A20.
- Adipoyl Carnitine [cytosol] => Adipoyl Carnitine [extracellular]. Transport of Adipoyl Carnitine into the Extra Cellular Fluid, no gene assigned.
- L-carnitine + Octenoyl Coenzyme A <=> CoA + Octenoyl Carnitine in the cytosol. Production of Ocetenoylcarnitine, encoded by CPT1A or CPT1C or CPT1B.
- Octenoyl Carnitine [cytosol] => Octenoyl Carnitine [extracellular]. Transport of Octenoyl Carnitine into the Extra Cellular Space, no gene assigned.
- L-carnitine + Suberyl Coenzyme A <=> CoA + Suberyl Carnitine in the cytosol. Production of Suberylcarnitine, encoded by CPT1A or CPT1C or CPT1B.
- Suberyl Carnitine [cytosol] => Suberyl Carnitine [extracellular]. Transport of Suberyl Carnitine into the Extra Cellular Space, no gene assigned. PMID 6959231.
- Suberyl Carnitine [peroxisome] <=> Suberyl Carnitine [cytosol]. Transport of Suberyl Carnitine into Cytosol, encoded by SLC25A20.
- L-carnitine + Dodecanedioyl Coenzyme A <=> CoA + Dodecanedioyl Carnitine in the cytosol. Formation of Dodecanedioyl Carnitine, encoded by CPT1A or CPT1C or CPT1B.
- Dodecanedioyl Carnitine [cytosol] => Dodecanedioyl Carnitine [extracellular]. Excretion of Dodecanedioyl Carnitine, no gene assigned.
- Dodecanedioyl Carnitine [peroxisome] <=> Dodecanedioyl Carnitine [cytosol]. Transport of Dodecanedioyl Carnitine into Cytosol, encoded by SLC25A20.
- L-carnitine + malonyl-CoA <=> CoA + Malonyl Carnitine in the cytosol. Malonylcoa->Malonylcarnitine, encoded by CPT1A or CPT1C or CPT1B. PMID 12651823, 18192268.
- Malonyl Carnitine [cytosol] => Malonyl Carnitine [extracellular]. Transport of Malonyl Carnitine into Extra Cellular Space, no gene assigned.
- L-carnitine + succinyl-CoA <=> CoA + Succinyl Carnitine in the cytosol. Succ->C4Dcc, encoded by CPT1A or CPT1C or CPT1B. PMID 15060085.
- Succinyl Carnitine [peroxisome] <=> Succinyl Carnitine [cytosol]. Transport of Succinyl Carnitine into Cytosol, encoded by SLC25A20.
- Succinyl Carnitine [cytosol] => Succinyl Carnitine [extracellular]. Transport of Succinyl Carnitine into the Extra Cellular Space, no gene assigned.
- H+ + L-carnitine + glutaryl-CoA <=> CoA + Glutaryl Carnitine in the cytosol. Production of Glutaryl Carnitine, encoded by CPT1A or CPT1C or CPT1B. PMID 16602100.
- Glutaryl Carnitine [cytosol] => Glutaryl Carnitine [extracellular]. Transport of Glutaryl Carnitine into the Extra Cellular Fluid, no gene assigned.
- L-carnitine + 3-Hydroxyisovaleryl Coenzyme A <=> CoA + 3-Hydroxy-Isovaleryl Carnitine in the cytosol. (3-Hydroxyisovalerylcoa->3-Hydroxyisovalerylcarnitine), encoded by CPT1A or CPT1C or CPT1B.
- 3-Hydroxy-Isovaleryl Carnitine [cytosol] => 3-Hydroxy-Isovaleryl Carnitine [extracellular]. Transport of 3-Hydroxy-Isovaleryl Carnitine into Extra Cellular Space, no gene assigned.
- L-carnitine + 11-Octadecenoyl Coenzyme A <=> CoA + 11-Octadecenoyl Carnitine in the cytosol. Transport of 11-Octadecenoyl Carnitine into the Mitochondrial Matrix, encoded by CPT1A or CPT1C or CPT1B.
- 11-Octadecenoyl Carnitine [cytosol] <=> 11-Octadecenoyl Carnitine [mitochondria]. Transport of 11-Octadecenoyl Carnitine into the Mitochondrial Matrix, encoded by SLC25A20.
- CoA + 11-Octadecenoyl Carnitine <=> L-carnitine + 11-Octadecenoyl Coenzyme A in the mitochondria. Transport of 11-Octadecenoyl Carnitine into the Mitochondrial Matrix, encoded by CPT2.
- CoA + Octadecenoyl Carnitine (Hypothetical, Position Of Double Bond Unknown) <=> L-carnitine + Octadecenoyl Coenzyme A in the mitochondria. Transport of Octadecenoyl Coenzyme A into Mitochondrial Matrix, encoded by CPT2.
- FAD + H2O + Octadecenoyl Coenzyme A => FADH2 + 3-Hydroxyoctadecenoyl Coenzyme A in the mitochondria. Fatty Acid Beta Oxidation (C18:1->C18:1Oh), Mitochondrial, encoded by ACADVL and HADHA. PMID 9510849.
- 3-Hydroxyoctadecenoyl Coenzyme A [mitochondria] <=> 3-Hydroxyoctadecenoyl Coenzyme A [cytosol]. Transport of 3-Hydroxyoctadecenoylcoa from Mitochondria into the Cytosol, encoded by DBI. PMID 20511713, 11859412, 16908521, 8001684.
- 5 CoA + 4 FAD + 5 H2O + 5 NAD+ + 11-Octadecenoyl Coenzyme A => 5 acetyl-CoA + 4 FADH2 + 5 H+ + 5 NADH + octanoyl-CoA in the mitochondria. Beta Oxidation Fatty Acid (EC 4.2.1.74), encoded by ACADM or ACADS.
- CoA + FAD + H2O + NAD+ + 11-Octadecenoyl Coenzyme A => acetyl-CoA + FADH2 + H+ + NADH + palmitoleoyl-CoA in the mitochondria. Fatty Acid Beta Oxidation (C18:1->C16:1), Mitochondrial, encoded by ACADVL and HADHA and HADHB. PMID 20195903, 20490924.
- 4 CoA + 3 FAD + 4 H2O + 4 NAD+ + palmitoleoyl-CoA => 4 acetyl-CoA + 3 FADH2 + 4 H+ + 4 NADH + octanoyl-CoA in the mitochondria. Beta Oxidation Fatty Acid (EC 4.2.1.74), encoded by ACADM or ACADS.
- CoA + FAD + H2O + NAD+ + palmitoleoyl-CoA => acetyl-CoA + FADH2 + H+ + NADH + 7-Tetradecenoyl Coenzyme A in the mitochondria. Fatty Acid Beta Oxidation (C16:1->C14:1), Mitochondrial, encoded by ACADVL and HADHA and HADHB. PMID 20195903, 20490924.
- CoA + FAD + H2O + NAD+ + 7-Tetradecenoyl Coenzyme A => acetyl-CoA + FADH2 + H+ + NADH + 5-Dodecenoyl Coenzyme A in the mitochondria. Fatty Acid Beta Oxidation (C14:1->C12:1), Mitochondrial, encoded by ACADVL and HADHA and HADHB. PMID 20195903, 20490924.
- CoA + FAD + H2O + NAD+ + 5-Dodecenoyl Coenzyme A => acetyl-CoA + FADH2 + H+ + NADH + trans-3-decenoyl-CoA in the mitochondria. Fatty Acid Beta Oxidation (C12:1->C10:1), Mitochondrial, encoded by ACADM and ECHS1 and HADH and ACAA2. PMID 20195903, 20490924.
- FAD + H2O + 7-Tetradecenoyl Coenzyme A => FADH2 + 3-Hydroxy Tetradecenoyl-7 Coenzyme A in the mitochondria. Fatty Acid Beta Oxidation (C14:1->C14:1Oh), Mitochondrial, encoded by ACADVL and HADHA. PMID 21281499.
- 3-Hydroxy Tetradecenoyl-7 Coenzyme A [mitochondria] <=> 3-Hydroxy Tetradecenoyl-7 Coenzyme A [cytosol]. Transport of 3-Hydroxytetradecenoyl Coenzyme A from Mitochondria into Cytosol, encoded by DBI. PMID 20511713, 11859412, 16908521, 8001684.
- FAD + H2O + palmitoleoyl-CoA => FADH2 + 3-Hydroxyhexadecenoyl Coenzyme A in the mitochondria. Production of 3-Hydroxyhexadecenoylcoa, encoded by ACADVL and HADHA. PMID 9510849.
- 3-Hydroxyhexadecenoyl Coenzyme A [mitochondria] <=> 3-Hydroxyhexadecenoyl Coenzyme A [cytosol]. Transport of 3-Hydroxyhexadecenoylcoa from Mitochondria into the Cytosol, encoded by DBI. PMID 20511713, 11859412, 16908521, 8001684.
- L-carnitine + Octadecenoyl Coenzyme A <=> CoA + Octadecenoyl Carnitine (Hypothetical, Position Of Double Bond Unknown) in the cytosol. Transport of Octadecenoyl Coenzyme A into Mitochondrial Matrix, encoded by CPT1A or CPT1C or CPT1B.
- Octadecenoyl Carnitine (Hypothetical, Position Of Double Bond Unknown) [cytosol] <=> Octadecenoyl Carnitine (Hypothetical, Position Of Double Bond Unknown) [mitochondria]. Transport of Octadecenoyl Coenzyme A into Mitochondrial Matrix, encoded by SLC25A20.
- 5 CoA + 2 FAD + 5 H2O + linolenoyl-CoA + 5 NAD+ => 5 acetyl-CoA + 2 FADH2 + 5 H+ + 5 NADH + octanoyl-CoA in the mitochondria. Beta Oxidation of Fatty Acid (EC 4.2.1.74), encoded by ACADM or ACADS.
- CoA + FAD + H2O + linolenoyl-CoA + NAD+ => acetyl-CoA + FADH2 + H+ + NADH + 7,10,13-Hexadecatrienoyl Coenzyme A in the mitochondria. Fatty Acid Beta Oxidation (C18:3->C16:3), Mitochondrial, encoded by ACADVL and HADHA and HADHB. PMID 20195903, 20490924.
- CoA + FAD + H2O + NAD+ + 7,10,13-Hexadecatrienoyl Coenzyme A => acetyl-CoA + FADH2 + H+ + NADH + 5,8,11-Tetradecatrienoyl Coenzyme A in the mitochondria. Fatty Acid Beta Oxidation (C16:3->C14:3), Mitochondrial, encoded by ACADVL and HADHA and HADHB. PMID 20195903, 20490924.
- CoA + FAD + H2O + NAD+ + 5,8,11-Tetradecatrienoyl Coenzyme A => acetyl-CoA + FADH2 + H+ + NADH + 3,6,9-Dodecatrienoyl Coenzyme A in the mitochondria. Fatty Acid Beta Oxidation (C14:3->C12:3), Mitochondrial, encoded by ACADVL and HADHA and HADHB. PMID 20195903, 20490924.
- 3,6,9-Dodecatrienoyl Coenzyme A => 2,6,9-Dodecatrienoyl Coenzyme A in the mitochondria. Isomerization (C12:3), Mitochondrial, encoded by ECI1.
- CoA + H2O + NAD+ + 2,6,9-Dodecatrienoyl Coenzyme A => acetyl-CoA + H+ + NADH + 4,7-Decadienoyl Coenzyme A in the mitochondria. Fatty Acid Beta Oxidation (C12:3->C10:2), Mitochondrial, encoded by ECHS1 and HADH and ACAA2. PMID 20195903, 20490924.
- FAD + 4,7-Decadienoyl Coenzyme A => FADH2 + 2,4,7-Decatrienoyl Coenzyme A in the mitochondria. Fatty Acid Beta Oxidation (C10:2->C10:3), Mitochondrial, encoded by ACADM. PMID 15337167.
- H+ + NADPH + 2,4,7-Decatrienoyl Coenzyme A => NADP+ + 3,7-Decadienoyl Coenzyme A in the mitochondria. Fatty Acid Beta Oxidation (C10:3->C10:2), Mitochondrial, encoded by DECR1. PMID 7818482.
- 3,7-Decadienoyl Coenzyme A => 2,7-Decadienoyl Coenzyme A in the mitochondria. Isomerization (C10:2), Mitochondrial, encoded by ECI1.
- CoA + H2O + NAD+ + 2,7-Decadienoyl Coenzyme A => acetyl-CoA + H+ + NADH + 5-Octenoyl Coenzyme A in the mitochondria. Fatty Acid Beta Oxidation (C10:2->C8:1), Mitochondrial, encoded by ECHS1 and HADH and ACAA2. PMID 20195903, 20490924.
- CoA + FAD + H2O + NAD+ + 5-Octenoyl Coenzyme A => acetyl-CoA + FADH2 + H+ + NADH + 3-Hexenoyl Coenzyme A in the mitochondria. Fatty Acid Beta Oxidation (C8:1->C6:1), Mitochondrial, encoded by ACADM and ECHS1 and HADH and ACAA2. PMID 20195903, 20490924.
- 3-Hexenoyl Coenzyme A => (2E)-hexenoyl-CoA in the mitochondria. Isomerization (C6:1), Mitochondrial, encoded by ECI1.
- H2O + 7,10,13-Hexadecatrienoyl Coenzyme A => CoA + H+ + (Z,Z,Z)-7,10,13-Hexadecatrienoic Acid in the mitochondria. Hydrolysis of 7, 10, 13-Hexadecatrienoylcoa to 7, 10, 13-Hexadecatrienoic Acid (EC 3.1.2.2), encoded by ACOT7 or ACOT8 or ACOT13 or ACOT2. PMID 11755680.
- 5 CoA + 4 FAD + 5 H2O + 5 NAD+ + oleoyl-CoA => 5 acetyl-CoA + 4 FADH2 + 5 H+ + 5 NADH + octanoyl-CoA in the mitochondria. Beta Oxidation Fatty Acid (EC 4.2.1.74), encoded by ACADM or ACADS.
- ATP + CoA + elaidate <=> (2E)-octadecenoyl-CoA + AMP + PPi in the cytosol. Fatty-Acid- Coenzyme A Ligase (EC 6.2.1.3), encoded by ACSL1. PMID 15292367.
- ATP + CoA + Phytanate <=> AMP + phytanoyl-CoA + PPi in the cytosol. Fatty-Acid- Coenzyme A Ligase (EC 6.2.1.3), encoded by SLC27A2.
- ATP + CoA + butyrate => AMP + butyryl-CoA + PPi in the mitochondria. Fatty-Acid- Coenzyme A Ligase (Butanoate), Mitochondrial (EC 6.2.1.2), encoded by ACSM1. PMID 11470804, 3297476.
- CoA + H2O + NAD+ + 4,8-Dimethylnonanoyl Coenzyme A => acetyl-CoA + 3 H+ + NADH + 2,6-Dimethylheptanoyl Coenzyme A in the mitochondria. Beta Oxidation of Long Chain Fatty Acid (EC 1.3.99.3), encoded by ACADM. PMID 9819701.
- 7 CoA + 7 FAD + 7 H2O + heptadecanoyl-CoA + 7 NAD+ => 7 acetyl-CoA + 7 FADH2 + 7 H+ + 7 NADH + propanoyl-CoA in the mitochondria. Beta Oxidation of Long Chain Fatty Acid (Odd Chain) (EC 1.3.99.3), encoded by ACADM. PMID 2565344.
- (6Z,9Z)-octadecadienoyl-CoA + 5 CoA + 3 FAD + 5 H2O + 5 NAD+ => 5 acetyl-CoA + 3 FADH2 + 5 H+ + 5 NADH + octanoyl-CoA in the mitochondria. Beta Oxidation of Fatty Acid (EC 4.2.1.74), encoded by ACADM or ACADS.
- 5 CoA + gamma-linolenoyl-CoA + 5 H2O + 5 NAD+ + 2 O2 => 5 acetyl-CoA + 5 H+ + 2 H2O2 + 5 NADH + octanoyl-CoA in the peroxisome. Beta Oxidation of Long Chain Fatty Acid (EC 4.2.1.74), encoded by (ACAA1 and HSD17B4 and ACOX1) or (ACAA1 and EHHADH and ACOX1).
- 3-oxo-all-cis-6,9,12,15,18-tetracosapentaenoyl-CoA + CoA + 2 H+ <=> acetyl-CoA + (7Z,10Z,13Z,16Z)-docosatetraenoyl-CoA in the peroxisome. Acetyl Coenzyme A C-Acyltransferase (EC 2.3.1.16), encoded by ACAA1. PMID 11734209.
- CoA + H2O + NAD+ + O2 + (7Z,10Z,13Z,16Z)-docosatetraenoyl-CoA => acetyl-CoA + arachidonyl-CoA + H+ + H2O2 + NADH in the peroxisome. Beta Oxidation of Long Chain Fatty Acid (EC 4.2.1.74), encoded by (ACAA1 and HSD17B4 and ACOX1) or (ACAA1 and EHHADH and ACOX1).
- arachidonyl-CoA + L-carnitine => CoA + arachidonyl-carnitine in the peroxisome. Palmitoyl Coenzyme A:L-Carnitine O-Palmitoyltransferase (EC 2.3.1.21), encoded by CPT1A and CPT2. PMID 1735445, 1988962, 2355017, 6361812, 7892212.
- H2O + (7Z,10Z,13Z,16Z)-docosatetraenoyl-CoA => CoA + H+ + adrenic acid in the peroxisome. Peroxisomal Acyl Coenzyme A Thioesterase (EC 4.1.1.65), encoded by ACOT2. PMID 10944470.
- CoA + H2O + NAD+ + O2 + octanoyl-CoA => acetyl-CoA + H+ + H2O2 + hexanoyl-CoA + NADH in the peroxisome. Fatty Acid Beta Oxidation (C8->C6), Peroxisomal, encoded by ACAA1 and EHHADH and HSD17B4 and ACOX1. PMID 11411544.
- CoA + H2O + hexanoyl-CoA + NAD+ + O2 => acetyl-CoA + butyryl-CoA + H+ + H2O2 + NADH in the peroxisome. Fatty Acid Beta Oxidation (C6->C4), Peroxisomal, encoded by ACAA1 and EHHADH and HSD17B4 and ACOX1. PMID 11356164.
- H2O + hexanoyl-CoA <=> CoA + H+ + Hexanoate (N-C6:0) in the peroxisome. Acylcoa Hydrolase, Peroxisome, no gene assigned.
- CoA + eicosanoyl-CoA + FAD + H2O + NAD+ => acetyl-CoA + FADH2 + H+ + NADH + stearoyl-CoA in the mitochondria. Beta Oxidation of Long Chain Fatty Acid (EC 4.2.1.74), encoded by ACADM or ACADS.
- CoA + FAD + H2O + NAD+ + stearoyl-CoA => acetyl-CoA + FADH2 + H+ + NADH + palmitoyl-CoA in the mitochondria. Beta Oxidation of Long Chain Fatty Acid (EC 1.3.99.3), encoded by ACADM or ACADS. PMID 2565344, 3035565.
- 7 CoA + 7 FAD + 7 H2O + 7 NAD+ + palmitoyl-CoA => 8 acetyl-CoA + 7 FADH2 + 7 H+ + 7 NADH in the mitochondria. Beta Oxidation of Long Chain Fatty Acid (EC 1.3.99.3), encoded by ACADM or ACADS. PMID 2565344, 3035565.
- 4 CoA + 4 FAD + 4 H2O + 4 NAD+ + palmitoyl-CoA => 4 acetyl-CoA + 4 FADH2 + 4 H+ + 4 NADH + octanoyl-CoA in the mitochondria. Beta Oxidation of Long Chain Fatty Acid (EC 4.2.1.74), encoded by ACADM or ACADS.
- palmitoyl-CoA + ubiquinone => (2E)-hexadecenoyl-CoA + ubiquinol in the mitochondria. Palmitoyl Coenzyme A:Oxygen 2-Oxidoreductase (EC 1.3.99.3), encoded by ACADVL or ACOX3 or ACADL or ACADM or ACOX1. PMID 17603022, 1774065, 3597357, 6240978, 7876265.
- CoA + FAD + H2O + NAD+ + palmitoyl-CoA => acetyl-CoA + FADH2 + H+ + myristoyl-CoA + NADH in the mitochondria. Fatty Acid Beta Oxidation (C16->C14), Mitochondrial, encoded by ACADVL and HADHA and HADHB. PMID 20195903, 20490924.
- 6 CoA + 6 FAD + 6 H2O + myristoyl-CoA + 6 NAD+ => 7 acetyl-CoA + 6 FADH2 + 6 H+ + 6 NADH in the mitochondria. Beta Oxidation of Long Chain Fatty Acid (EC 1.3.99.3), encoded by ACADM or ACADS. PMID 2565344.
- myristoyl-CoA + NADP+ <=> (2E)-tetradecenoyl-CoA + H+ + NADPH in the mitochondria. Trans-Tetradec-2-Enoyl Coenzyme A Reductase (EC 1.3.1.38), encoded by PECR or MECR. PMID 12654921.
- myristoyl-CoA + ubiquinone => (2E)-tetradecenoyl-CoA + ubiquinol in the mitochondria. Acyl-CoA Oxidase (EC 1.3.3.6), encoded by ACOX3 or ACOX1. PMID 17603022, 1774065, 3597357, 6240978, 7876265.
- CoA + FAD + H2O + myristoyl-CoA + NAD+ => acetyl-CoA + FADH2 + H+ + lauroyl-CoA + NADH in the mitochondria. Fatty Acid Beta Oxidation (C14->C12), Mitochondrial, encoded by ACADVL and HADHA and HADHB. PMID 20195903, 20490924.
- lauroyl-CoA + NADP+ <=> (2E)-dodecenoyl-CoA + H+ + NADPH in the mitochondria. Trans-Dodec-2-Enoyl Coenzyme A Reductase (EC 1.3.1.38), encoded by PECR or MECR. PMID 12654921.
- lauroyl-CoA + ubiquinone => (2E)-dodecenoyl-CoA + ubiquinol in the mitochondria. Acyl-CoA Oxidase (EC 1.3.3.6), encoded by ACOX3 or ACOX1. PMID 17603022, 1774065, 3597357, 6240978, 7876265.
- CoA + FAD + H2O + lauroyl-CoA + NAD+ => acetyl-CoA + decanoyl-CoA + FADH2 + H+ + NADH in the mitochondria. Fatty Acid Beta Oxidation (C12->C10), Mitochondrial, encoded by ACADM and ECHS1 and HADH and ACAA2. PMID 20195903, 20490924.